Cardiolipin Biosynthesis CL(a-13:0/i-21:0/i-17:0/i-19:0)[rac] (SMP0529264)

Organism: Mus musculus
Category: Metabolite Pathway / Metabolic

Summary:
Cardiolipin (CL) is an important component of the inner mitochondrial membrane where it constitutes about 20% of the total lipid composition. It is essential for the optimal function of numerous enzymes that are involved in mitochondrial energy metabolism (Wikipedia). Cardiolipin biosynthesis occurs mainly in the mitochondria, but there also exists an alternative synthesis route for CDP-diacylglycerol that takes place in the endoplasmic reticulum. This second route may supplement this pathway. All membrane-localized enzymes are coloured dark green in the image. First, dihydroxyacetone phosphate (or glycerone phosphate) from glycolysis is used by the cytosolic enzyme glycerol-3-phosphate dehydrogenase [NAD(+)] to synthesize sn-glycerol 3-phosphate. Second, the mitochondrial outer membrane enzyme glycerol-3-phosphate acyltransferase esterifies an acyl-group to the sn-1 position of sn-glycerol 3-phosphate to form 1-acyl-sn-glycerol 3-phosphate (lysophosphatidic acid or LPA). Third, the enzyme 1-acyl-sn-glycerol-3-phosphate acyltransferase converts LPA into phosphatidic acid (PA or 1,2-diacyl-sn-glycerol 3-phosphate) by esterifying an acyl-group to the sn-2 position of the glycerol backbone. PA is then transferred to the inner mitochondrial membrane to continue cardiolipin synthesis. Fourth, magnesium-dependent phosphatidate cytidylyltransferase catalyzes the conversion of PA into CDP-diacylglycerol. Fifth, CDP-diacylglycerol--glycerol-3-phosphate 3-phosphatidyltransferase synthesizes phosphatidylglycerophosphate (PGP). Sixth, phosphatidylglycerophosphatase and protein-tyrosine phosphatase dephosphorylates PGP to form phosphatidylglycerol (PG). Last, cardiolipin synthase catalyzes the synthesis of cardiolipin by transferring a phosphatidyl group from a second CDP-diacylglycerol to PG. It requires a divalent metal cation cofactor.

Proteins:
Glycerol-3-phosphate dehydrogenase [NAD(+)], cytoplasmic (Gpd1, P13707); Glycerol-3-phosphate dehydrogenase [NAD(+)], cytoplasmic (Gpd1, Q5DTS5); 1-Acyl-sn-glycerol-3-phosphate acyltransferase epsilon (Agpat5, Q9D1E8); 1-acyl-sn-glycerol-3-phosphate acyltransferase epsilon (Agpat5, Q8CGN6); Phosphatidate cytidylyltransferase 2 (Cds2, Q99L43); Phosphatidate cytidylyltransferase 2 (Cds2, Q6NSU1); CDP-diacylglycerol--glycerol-3-phosphate 3-phosphatidyltransferase, mitochondrial (Pgs1, Q8BHF7); CDP-diacylglycerol--glycerol-3-phosphate 3-phosphatidyltransferase, mitochondrial (Pgs1, Q8R4R7); Phosphatidylglycerophosphatase and protein-tyrosine phosphatase 1 (Ptpmt1, Q66GT5); Phosphatidylglycerophosphatase and protein-tyrosine phosphatase 1 (Ptpmt1, Q9D622); Glycerol-3-phosphate acyltransferase; Cardiolipin synthase

Genes in the diagram:
Gpam, Crls1

Metabolites:
Anteisotridecanoyl-CoA; CDP-DG(a-13:0/i-21:0); CDP-DG(i-17:0/i-19:0); Coenzyme A; Cytidine monophosphate; Cytidine triphosphate; Dihydroxyacetone phosphate; Glycerol 3-phosphate; Hydrogen Ion; Isoheneicosanoyl-CoA; LysoPA(a-13:0/0:0); NAD; NADH; PA(a-13:0/i-21:0); PG(16:0/16:0); PGP(a-13:0/i-21:0); Phosphate; Pyrophosphate; Water

Reactions among these elements:
1. Dihydroxyacetone phosphate + NADH => Glycerol 3-phosphate + NAD; catalyst: Glycerol-3-phosphate dehydrogenase [NAD(+)], cytoplasmic (Gpd1)
2. Anteisotridecanoyl-CoA + Glycerol 3-phosphate => Coenzyme A + LysoPA(a-13:0/0:0); catalyst: Glycerol-3-phosphate acyltransferase
3. LysoPA(a-13:0/0:0) + Isoheneicosanoyl-CoA => PA(a-13:0/i-21:0) + Coenzyme A; catalyst: 1-Acyl-sn-glycerol-3-phosphate acyltransferase epsilon
4. Cytidine triphosphate + PA(a-13:0/i-21:0) => Pyrophosphate + CDP-DG(a-13:0/i-21:0); catalyst: Phosphatidate cytidylyltransferase 2
5. CDP-DG(a-13:0/i-21:0) + Glycerol 3-phosphate => PGP(a-13:0/i-21:0) + Cytidine monophosphate; catalyst: CDP-diacylglycerol--glycerol-3-phosphate 3-phosphatidyltransferase, mitochondrial

References:
PMID 3027100, PMID 3755721, PMID 3015943, PMID 1721057, PMID 16682971, PMID 16141072